Folate metabolism in Sarcina nov ERR2221248
Subsystem of AGORA2 Sarcina nov ERR2221248, a genome-scale metabolic model of Sarcina nov ERR2221248, version 2.01. It holds 22 reactions and 13 genes.

- chorismate + L-glutamine -> 4-amino-4-deoxychorismate + L-glutamate in the cytosol. 4-amino-4-deoxychorismate synthase (EC 2.6.1.85), encoded by ERR2221248.contigs.RAST.CDS.2723 or ERR2221248.contigs.RAST.CDS.2724. MetaNetX MNXR30623.
- 4-amino-4-deoxychorismate -> 4-Aminobenzoate + H+ + Pyruvate in the cytosol. 4-aminobenzoate synthase (EC 4.1.3.38), encoded by ERR2221248.contigs.RAST.CDS.2725. MetaNetX MNXR467.
- 2-Amino-4-hydroxy-6-hydroxymethyl-7,8-dihydropteridine + 4-Aminobenzoate -> Dihydropteroate + H2O in the cytosol. dihydropteroate synthase (EC 2.5.1.15), encoded by ERR2221248.contigs.RAST.CDS.2728. MetaNetX MNXR1587.
- ATP + Dihydropteroate + L-glutamate -> ADP + 7,8-Dihydrofolate + H+ + phosphate in the cytosol. dihydrofolate synthase (EC 6.3.2.12), encoded by ERR2221248.contigs.RAST.CDS.661 and ERR2221248.contigs.RAST.CDS.661. MetaNetX MNXR32670.
- 7,8-Dihydrofolate + NADP+ <-> Folate + NADPH in the cytosol. dihydrofolate reductase (EC 1.5.1.3), encoded by ERR2221248.contigs.RAST.CDS.220. MetaNetX MNXR2269.
- 7,8-Dihydrofolate + H+ + NADPH <-> NADP+ + 5,6,7,8-Tetrahydrofolate in the cytosol. Dihydrofolate Reductase (EC 1.5.1.3), encoded by ERR2221248.contigs.RAST.CDS.220. Rhea 15012; KEGG R00939; MetaNetX MNXR97401.
- ATP + L-glutamate + 5,6,7,8-Tetrahydrofolate -> ADP + H+ + phosphate + Tetrahydrofolyl-[Glu](2) in the cytosol. TetrahydrofolateL-glutamate gamma-ligase (ADP-forming) (EC 6.3.2.17), encoded by ERR2221248.contigs.RAST.CDS.661 and ERR2221248.contigs.RAST.CDS.661. MetaNetX MNXR82872.
- ATP + Formate + 5,6,7,8-Tetrahydrofolate -> 10-Formyltetrahydrofolate + ADP + phosphate in the cytosol. Formate-Tetrahydrofolate Ligase (EC 6.3.2.17), encoded by ERR2221248.contigs.RAST.CDS.2321. MetaNetX MNXR2319.
- 10-Formyltetrahydrofolate + ATP + 4 L-glutamate -> 10-formyltetrahydrofolate-[Glu](5) + ADP + 3 H2O + H+ + phosphate in the cytosol. Folylpolyglutamate Synthetase (10Fthf) (EC 6.3.2.17), encoded by ERR2221248.contigs.RAST.CDS.661 and ERR2221248.contigs.RAST.CDS.661. MetaNetX MNXR81305.
- H2O + 5,10-Methenyltetrahydrofolate <-> 10-Formyltetrahydrofolate + H+ in the cytosol. Methenyltetrahydrofolate Cyclohydrolase (EC 3.5.4.9), encoded by ERR2221248.contigs.RAST.CDS.2321 or (ERR2221248.contigs.RAST.CDS.488 and ERR2221248.contigs.RAST.CDS.488). Rhea 23703; KEGG R01655; MetaNetX MNXR101748.
- 2-Amino-4-hydroxy-6-hydroxymethyl-7,8-dihydropteridine diphosphate + 4-Aminobenzoate -> Dihydropteroate + Diphosphate in the cytosol. dihydropteroate synthase (EC 2.5.1.15), encoded by ERR2221248.contigs.RAST.CDS.2728. MetaNetX MNXR69004.
- 7,8-dihydroneopterin 3-triphosphate(4-) + 3 H2O -> Dihydroneopterin + 2 H+ + 3 phosphate in the cytosol. alkaline phosphatase (Dihydroneopterin) (EC 3.1.3.1), encoded by ERR2221248.contigs.RAST.CDS.2727. MetaNetX MNXR603.
- Dihydroneopterin -> 2-Amino-4-hydroxy-6-hydroxymethyl-7,8-dihydropteridine + glycolaldehyde in the cytosol. dihydroneopterin aldolase (EC 4.1.2.25), encoded by ERR2221248.contigs.RAST.CDS.2729. MetaNetX MNXR1567.
- 2-Amino-4-hydroxy-6-hydroxymethyl-7,8-dihydropteridine + ATP -> 2-Amino-4-hydroxy-6-hydroxymethyl-7,8-dihydropteridine diphosphate + AMP + H+ in the cytosol. 2-amino-4-hydroxy-6-hydroxymethyldihydropteridine diphosphokinase (EC 2.7.6.3), encoded by ERR2221248.contigs.RAST.CDS.2729. MetaNetX MNXR55638.
- 5-Formiminotetrahydrofolate + 2 H+ <-> 5,10-Methenyltetrahydrofolate + Ammonium in the cytosol. Formiminotetrahydrofolate Cyclodeaminase (Ec 4.3.1.4) (EC 3.2.1.18), encoded by ERR2221248.contigs.RAST.CDS.2420. MetaNetX MNXR82885.
- 5,10-Methylenetetrahydrofolate + NADP+ <-> 5,10-Methenyltetrahydrofolate + NADPH in the cytosol. Methylenetetrahydrofolate Dehydrogenase (NADP) (EC 1.5.1.5), encoded by ERR2221248.contigs.RAST.CDS.488 and ERR2221248.contigs.RAST.CDS.488. Rhea 22815; KEGG R01220; MetaNetX MNXR101749.
- 5-formyltetrahydrofolate(2-) + ATP -> ADP + 5,10-Methenyltetrahydrofolate + phosphate in the cytosol. 5-Formethyltetrahydrofolate Cyclo-Ligase (EC 6.3.3.2), encoded by ERR2221248.contigs.RAST.CDS.897. Rhea 10491; KEGG R02301; MetaNetX MNXR99668.
- 5-Methyltetrahydrofolate + NADP+ <-> 2 H+ + 5,10-Methylenetetrahydrofolate + NADPH in the cytosol. methylenetetrahydrofolate reductase NADPH2 (EC 1.5.1.20), no gene assigned. MetaNetX MNXR3645.
- GTP + H2O -> Formamidopyrimidine nucleoside triphosphate in the cytosol. GTP 7, 8-8, 9-Dihydrolase (EC 3.5.4.16), encoded by ERR2221248.contigs.RAST.CDS.2726. MetaNetX MNXR2834.
- Formamidopyrimidine nucleoside triphosphate + H2O -> 2,5-Diaminopyrimidine nucleoside triphosphate + Formate + H+ in the cytosol. Formamidopyrimidine Nucleoside Triphosphate 7, 8-8, 9-Dihydrolase (EC 3.5.4.16), encoded by ERR2221248.contigs.RAST.CDS.2726. MetaNetX MNXR85297.
- 2,5-Diaminopyrimidine nucleoside triphosphate -> 2,5-Diamino-6-(5-triphosphoryl-3,4-trihydroxy-2-oxopentyl)- amino-4-oxopyrimidine in the cytosol. GTP 7, 8-8, 9-Dihydrolase (EC 3.5.4.16), encoded by ERR2221248.contigs.RAST.CDS.2726. MetaNetX MNXR74388.
- 7,8-dihydroneopterin 3-triphosphate(4-) + H2O -> 2,5-Diamino-6-(5-triphosphoryl-3,4-trihydroxy-2-oxopentyl)- amino-4-oxopyrimidine in the cytosol. 2-Amino-4-Hydroxy-6- (Erythro-1, 2, 3-Trihydroxypropyl) Dihydropteridine Triphosphate 7, 8-8, 9-Dihydrolase (EC 3.5.4.16), encoded by ERR2221248.contigs.RAST.CDS.2726. MetaNetX MNXR74304.

Genes: ERR2221248.contigs.RAST.CDS.2725, ERR2221248.contigs.RAST.CDS.2723, ERR2221248.contigs.RAST.CDS.2724, ERR2221248.contigs.RAST.CDS.2727, ERR2221248.contigs.RAST.CDS.220, ERR2221248.contigs.RAST.CDS.661, ERR2221248.contigs.RAST.CDS.2729, ERR2221248.contigs.RAST.CDS.2728, ERR2221248.contigs.RAST.CDS.2420, ERR2221248.contigs.RAST.CDS.897, ERR2221248.contigs.RAST.CDS.2321, ERR2221248.contigs.RAST.CDS.488, ERR2221248.contigs.RAST.CDS.2726